Naphthalene degradation in Ligilactobacillus saerimneri 30a
Subsystem of Lactobacillus saerimneri 30a (Tjmoutinho/Lactobacillus), a genome-scale metabolic model of Ligilactobacillus saerimneri 30a. It holds 7 reactions and 3 genes.
The model file names no subsystems; reactions are grouped by the subsystem or pathway that their identifiers have in BiGG, VMH, KEGG or MetaCyc, so a group may be only a fragment of its pathway.

1. rxn04723, EC 1.2.1.-
   H2O + NAD + 3-Methylsalicylaldehyde ⇌ NADH + 2 H+ + 3-Methylsalicylate  (cytosol)
   Genes: 1227363_._6_._peg_._391

2. (2-naphthyl)methanol:NAD+ oxidoreductase, EC 1.1.1.1
   NAD + (2-Naphthyl)methanol ⇌ NADH + H+ + 2-Naphthaldehyde  (cytosol)
   Genes: 1227363_._6_._peg_._211 or 1227363_._6_._peg_._503

3. rxn04737, EC 1.2.1.-
   H2O + NAD + 2-Naphthaldehyde ⇌ NADH + 2 H+ + 2-Naphthoic acid  (cytosol)
   Genes: 1227363_._6_._peg_._391

4. salicylaldehyde:NAD+ oxidoreductase, EC 1.2.1.-, 1.2.1.65
   H2O + NAD + Salicylaldehyde ⇌ NADH + 2 H+ + SALC  (cytosol)
   Genes: 1227363_._6_._peg_._391

5. 1-hydroxymethylnaphthalene:NAD+ oxidoreductase, EC 1.1.1.1
   NAD + 1-Naphthalenemethanol ⇌ NADH + H+ + 1-Naphthaldehyde  (cytosol)
   Genes: 1227363_._6_._peg_._211 or 1227363_._6_._peg_._503

6. rxn04727, EC 1.2.1.-
   H2O + NAD + 1-Naphthaldehyde ⇌ NADH + 2 H+ + 1-Naphthoic acid  (cytosol)
   Genes: 1227363_._6_._peg_._391

7. rxn04744, EC 1.2.1.-
   H2O + NAD + 4-Hydroxymethylsalicylaldehyde ⇌ NADH + 2 H+ + 4-Hydroxymethylsalicylate  (cytosol)
   Genes: 1227363_._6_._peg_._391

Genes: 1227363_._6_._peg_._391, 1227363_._6_._peg_._211, 1227363_._6_._peg_._503